# Metabolic pathways - Tupaia chinensis (Chinese tree shrew) (part 14 of 14)
KEGG pathway tup01100
Organism: Tupaia chinensis (Chinese tree shrew) (Eukaryotes > Animals > Mammals > Scandentia)
Projected from a reference pathway through KEGG orthologs, so not all of it need apply to this organism.

[Further reactions]
- Phosphatidylinositol-3,4,5-trisphosphate <=> 1-Phosphatidyl-1D-myo-inositol 3,4-bisphosphate. Phosphatidylinositol-3,4,5-trisphosphate + H2O <=> 1-Phosphatidyl-1D-myo-inositol 3,4-bisphosphate + Orthophosphate (R09827, EC 3.1.3.36, 3.1.3.86). Catalysed by inositol polyphosphate 5-phosphatase INPP5B/F: INPP5B, OCRL; phosphatidylinositol-3,4,5-trisphosphate 5-phosphatase 1: INPP5D (102487042); phosphatidylinositol-3,4,5-trisphosphate 5-phosphatase 2: INPPL1 (102485077); inositol polyphosphate 5-phosphatase INPP5E: INPP5E; synaptojanin: SYNJ1, SYNJ2.
- Leukotriene C4 <=> Leukotriene D4. Leukotriene C4 + H2O <=> Leukotriene D4 + L-Glutamate (R09875, EC 3.4.19.14). Catalysed by gamma-glutamyltranspeptidase / glutathione hydrolase / leukotriene-C4 hydrolase: GGT5, GGT1.
- 2,3-Epoxymenaquinone <=> Menaquinol. 2,3-Epoxymenaquinone + Gla protein + H2O <=> Menaquinol + Gla protein precursor + CO2 + Oxygen (R09991, EC 4.1.1.90). Catalysed by vitamin K-dependent gamma-carboxylase: GGCX.
- 2,3-Epoxymenaquinone <=> Menaquinone. 2,3-Epoxymenaquinone + Dithiothreitol <=> Menaquinone + Oxidized dithiothreitol + H2O (R09992, EC 1.17.4.4). Catalysed by vitamin-K-epoxide reductase (warfarin-sensitive): VKORC1L1, VKORC1.
- Linamarin <=> Acetone cyanohydrin. Linamarin + H2O <=> Acetone cyanohydrin + beta-D-Glucose (R10040, EC 3.2.1.21). Catalysed by beta-glucosidase: GBA3.
- N-Acetylaspartylglutamylglutamate <=> N-Acetylaspartylglutamate. N-Acetylaspartylglutamylglutamate + H2O <=> N-Acetylaspartylglutamate + L-Glutamate (R10688, EC 3.4.17.21). Catalysed by glutamate carboxypeptidase II (folate hydrolase 1): FOLH1 (102487205).
- N-Acetylaspartylglutamate <=> N-Acetyl-L-aspartate. ATP + N-Acetyl-L-aspartate + L-Glutamate <=> ADP + Orthophosphate + N-Acetylaspartylglutamate (R10678, EC 6.3.2.41, 6.3.2.42). Catalysed by beta-citrylglutamate/N-acetylaspartylglutamate synthase: RIMKLB; N-acetylaspartylglutamate/N-acetylaspartylglutamylglutamate synthase: RIMKLA (102474653).
- N-Acetylaspartylglutamate <=> N-Acetyl-L-aspartate. N-Acetylaspartylglutamate + H2O <=> N-Acetyl-L-aspartate + L-Glutamate (R10687, EC 3.4.17.21). Catalysed by glutamate carboxypeptidase II (folate hydrolase 1): FOLH1.
- N-Acetylaspartylglutamylglutamate <=> N-Acetylaspartylglutamate. ATP + N-Acetylaspartylglutamate + L-Glutamate <=> ADP + Orthophosphate + N-Acetylaspartylglutamylglutamate (R10693, EC 6.3.2.42). Catalysed by N-acetylaspartylglutamate/N-acetylaspartylglutamylglutamate synthase: RIMKLA.
- Very-long-chain (3R)-3-hydroxyacyl-CoA <=> Very-long-chain 3-oxoacyl-CoA. Very-long-chain (3R)-3-hydroxyacyl-CoA + NADP+ <=> Very-long-chain 3-oxoacyl-CoA + NADPH + H+ (R10826, EC 1.1.1.330). Catalysed by 17beta-estradiol 17-dehydrogenase / very-long-chain 3-oxoacyl-CoA reductase: HSD17B12.
- Very-long-chain (3R)-3-hydroxyacyl-CoA <=> Very-long-chain trans-2,3-dehydroacyl-CoA. Very-long-chain (3R)-3-hydroxyacyl-CoA <=> Very-long-chain trans-2,3-dehydroacyl-CoA + H2O (R10827, EC 4.2.1.134). Catalysed by very-long-chain (3R)-3-hydroxyacyl-CoA dehydratase: HACD1 (102477817), HACD3 (102479872), HACD2 (102490208), HACD4 (102497590).
- 1-Phosphatidyl-1D-myo-inositol 3,5-bisphosphate <=> 1-Phosphatidyl-1D-myo-inositol 5-phosphate. 1-Phosphatidyl-1D-myo-inositol 3,5-bisphosphate + H2O <=> 1-Phosphatidyl-1D-myo-inositol 5-phosphate + Orthophosphate (R10928, EC 3.1.3.95). Catalysed by myotubularin: MTM1; myotubularin-related protein 1/2: MTMR2 (102497909), MTMR1 (102499371); myotubularin-related protein 3/4: MTMR4 (102476361), MTMR3 (102496235); myotubularin-related protein 6/7/8: MTMR6 (102495236), MTMR7 (102497246); myotubularin-related protein 14: MTMR14 (102488403).
- 1-Phosphatidyl-1D-myo-inositol 5-phosphate <=> 1-Phosphatidyl-D-myo-inositol 4,5-bisphosphate. ATP + 1-Phosphatidyl-1D-myo-inositol 5-phosphate <=> ADP + 1-Phosphatidyl-D-myo-inositol 4,5-bisphosphate (R05803, EC 2.7.1.149). Catalysed by 1-phosphatidylinositol-5-phosphate 4-kinase: PIP4K2A (102468213), PIP4K2C (102497992), PIP4K2B (102498260).
- (S)-2-Aminobutanoate <=> 2-Oxobutanoate. (S)-2-Aminobutanoate + 2-Oxoglutarate <=> 2-Oxobutanoate + L-Glutamate (R10991, EC 2.6.1.42). Catalysed by branched-chain amino acid aminotransferase: BCAT1, BCAT2.
- (S)-2-Aminobutanoate <=> 2-Oxobutanoate. L-Alanine + 2-Oxobutanoate <=> Pyruvate + (S)-2-Aminobutanoate (R10992, EC 2.6.1.44). Catalysed by alanine-glyoxylate transaminase / (R)-3-amino-2-methylpropionate-pyruvate transaminase: AGXT2.
- (S)-2-Aminobutanoate <=> gamma-L-Glutamyl-L-2-aminobutyrate. ATP + L-Glutamate + (S)-2-Aminobutanoate <=> ADP + Orthophosphate + gamma-L-Glutamyl-L-2-aminobutyrate (R10993, EC 6.3.2.2). Catalysed by glutamate---cysteine ligase catalytic subunit: GCLC; glutamate---cysteine ligase regulatory subunit: GCLM.
- gamma-L-Glutamyl-L-2-aminobutyrate <=> Ophthalmate. ATP + gamma-L-Glutamyl-L-2-aminobutyrate + Glycine <=> ADP + Orthophosphate + Ophthalmate (R10994, EC 6.3.2.3). Catalysed by glutathione synthase: GSS.
- Isomaltose <=> D-Glucose. Isomaltose + H2O <=> alpha-D-Glucose + D-Glucose (R01718, EC 3.2.1.10). Catalysed by sucrase-isomaltase: SI.
- 1-Phosphatidyl-1D-myo-inositol 3,5-bisphosphate <=> 1-Phosphatidyl-1D-myo-inositol 3-phosphate. 1-Phosphatidyl-1D-myo-inositol 3,5-bisphosphate + H2O <=> 1-Phosphatidyl-1D-myo-inositol 3-phosphate + Orthophosphate (R12124, EC 3.1.3.-). Catalysed by phosphatidylinositol 3,5-bisphosphate 5-phosphatase: FIG4 (102488304).
- Polyprenol <=> Dolichol. Dolichol + NADP+ <=> Polyprenol + NADPH + H+ (R12299, EC 1.3.1.94). Catalysed by 3-oxo-5-alpha-steroid 4-dehydrogenase 3 / polyprenol reductase: SRD5A3, 106736078.
- Dolichol <=> Dolichyl phosphate. CTP + Dolichol <=> CDP + Dolichyl phosphate (R01018, EC 2.7.1.108). Catalysed by dolichol kinase: DOLK (102490204).
- Dolichol <=> Dolichal. Dolichol + NADP+ <=> Dolichal + NADPH + H+ (R13403, EC 1.1.1.441). Catalysed by polyprenol dehydrogenase [NAD(P)H]: DHRSX (102473527).
- Dolichal <=> ditrans,polycis-Polyprenal. Dolichal + NADP+ <=> ditrans,polycis-Polyprenal + NADPH + H+ (R13444, EC 1.3.1.94). Catalysed by 3-oxo-5-alpha-steroid 4-dehydrogenase 3 / polyprenol reductase: SRD5A3, 106736078.
- C22972 <=> C22966 + Hexadecanoic acid. C22972 + H2O <=> C22966 + Hexadecanoic acid (R12687, EC 3.-.-.-). Catalysed by GPI inositol-deacylase: PGAP1.
- C22966 <=> C22967. C22966 + H2O <=> C22967 + Unsaturated fatty acid (R13395, EC 3.1.1.-). Catalysed by post-GPI attachment to proteins factor 3: PGAP3.
- Daidzin <=> Daidzein. Daidzin + H2O <=> Daidzein + beta-D-Glucose (R13051, EC 3.2.1.21). Catalysed by beta-glucosidase: GBA3.
- Sialyl-3-paragloboside <=> IV4GalNAcb-SPG ganglioside. Sialyl-3-paragloboside + UDP-N-acetyl-D-galactosamine <=> IV4GalNAcb-SPG ganglioside + UDP (R13169, EC 2.4.1.165). Catalysed by beta-1,4-N-acetylgalactosaminyltransferase 2: B4GALNT2 (102492408).
- Globo-H <=> Globo-A. Globo-H + UDP-N-acetyl-D-galactosamine <=> Globo-A + UDP (R13171, EC 2.4.1.40). Catalysed by histo-blood group ABO system transferase: 102470199, 102471037.
- Globo-H <=> Globo-B. Globo-H + UDP-D-galactose <=> Globo-B + UDP (R13172, EC 2.4.1.37). Catalysed by histo-blood group ABO system transferase: 102470199, 102471037.
- 5alpha-Pregnane-3,20-dione <=> 5alpha-Pregnan-17alpha-ol-3,20-dione. 5alpha-Pregnane-3,20-dione + [Reduced NADPH---hemoprotein reductase] + Oxygen <=> 5alpha-Pregnan-17alpha-ol-3,20-dione + [Oxidized NADPH---hemoprotein reductase] + H2O (R13212, EC 1.14.14.19). Catalysed by steroid 17alpha-monooxygenase / 17alpha-hydroxyprogesterone deacetylase: CYP17A1.
- (GlcN)1 (Man)3 (EtN)2 (P)2 (protein)1 (Ino-P)1 <=> (GalNAc)1 (GlcN)1 (Man)3 (EtN)2 (P)2 (protein)1 (Ino-P)1. UDP-N-acetyl-D-galactosamine + G13046 <=> UDP + G13350 (R13390). Catalysed by post-GPI attachment to proteins factor 4: PGAP4 (102476572).
- (GalNAc)1 (GlcN)1 (Man)3 (EtN)2 (P)2 (protein)1 (Ino-P)1 <=> (Gal)1 (GalNAc)1 (GlcN)1 (Man)3 (EtN)2 (P)2 (protein)1 (Ino-P)1. UDP-D-galactose + G13350 <=> UDP + G13351 (R13391, EC 2.4.1.62). Catalysed by ganglioside galactosyltransferase: B3GALT4.
- Polyprenol <=> ditrans,polycis-Polyprenal. Polyprenol + NAD+ <=> ditrans,polycis-Polyprenal + NADH + H+ (R13402, EC 1.1.1.441). Catalysed by polyprenol dehydrogenase [NAD(P)H]: DHRSX.
- 21-Deoxycortisol <=> 11beta-Hydroxyandrost-4-ene-3,17-dione. 21-Deoxycortisol + [Reduced NADPH---hemoprotein reductase] + Oxygen <=> 11beta-Hydroxyandrost-4-ene-3,17-dione + Acetate + [Oxidized NADPH---hemoprotein reductase] + H2O (R13460, EC 1.14.14.32). Catalysed by steroid 17alpha-monooxygenase / 17alpha-hydroxyprogesterone deacetylase: CYP17A1.
- Acyl-[acyl-carrier protein] + Malonyl-[acyl-carrier protein] <=> 3-Oxoacyl-[acyl-carrier protein] + CO2 + Acyl-carrier protein (R02768, EC 2.3.1.179). Catalysed by 3-oxoacyl-[acyl-carrier-protein] synthase II: OXSM.

[Other genes on the map]
- UQCRFS1 (102472121): cytochrome b-c1 complex subunit Rieske, mitochondrial [K00411; EC 7.1.1.8]
- CYC1 (102491121): ubiquinol-cytochrome c reductase cytochrome c1 subunit [K00413]
- UQCRC1 (102501709): cytochrome b-c1 complex subunit 1, mitochondrial [K00414]
- UQCRC2 (102501413): cytochrome b-c1 complex subunit 2, mitochondrial [K00415]
- 102478775: ubiquinol-cytochrome c reductase subunit 6 [K00416]
- UQCRH (102487394): ubiquinol-cytochrome c reductase subunit 6 [K00416]
- 102476254: ubiquinol-cytochrome c reductase subunit 7 [K00417]
- UQCRB (102497898): ubiquinol-cytochrome c reductase subunit 7 [K00417]
- UQCRQ (102491724): ubiquinol-cytochrome c reductase subunit 8 [K00418]
- 102495148: ubiquinol-cytochrome c reductase subunit 9 [K00419]
- UQCR11 (102497900): ubiquinol-cytochrome c reductase subunit 10 [K00420]
- SCD5 (102478161): stearoyl-CoA desaturase 5 [K00507; EC 1.14.19.1]
- SCD (102503149): stearoyl-CoA desaturase [K00507; EC 1.14.19.1]
- 102471121: galactosylgalactosylxylosylprotein 3-beta-glucuronosyltransferase 1 [K00735; EC 2.4.1.135]
- B3GAT1 (102471547): galactosylgalactosylxylosylprotein 3-beta-glucuronosyltransferase 1 [K00735; EC 2.4.1.135]
- ST6GAL2 (102500330): ST6 beta-galactoside alpha-2,6-sialyltransferase 2 [K00779; EC 2.4.3.1]
- ATP4A (102480463): ATPase H+/K+ transporting alpha subunit [K01542; EC 7.2.2.19]
- ATP4B (102472050): ATPase H+/K+ transporting beta subunit [K01543; EC 7.2.2.19]
- ATP12A (102475043): ATPase H+/K+ transporting non-gastric alpha2 subunit [K01544; EC 7.2.2.19]
- GLCE (102502937): glucuronic acid epimerase [K01793; EC 5.1.3.17]
- ATP5PB (102472529): ATP synthase, H+ transporting, mitochondrial Fo complex subunit B1 [K02127]
- 102495974: F-type H+-transporting ATPase subunit b [K02127]
- ATP5MC3 (102472698): ATP synthase, H+ transporting, mitochondrial Fo complex subunit C3 (subunit 9) [K02128]
- ATP5MC1 (102489215): ATP synthase, H+ transporting, mitochondrial Fo complex subunit C1 (subunit 9) [K02128]
- 102499286: F-type H+-transporting ATPase subunit c [K02128]
- ATP5MC2 (102500187): ATP synthase, H+ transporting, mitochondrial Fo complex subunit C2 (subunit 9) [K02128]
- 102503044: F-type H+-transporting ATPase subunit c [K02128]
- ATP5ME (102494437): ATP synthase, H+ transporting, mitochondrial Fo complex subunit E [K02129]
- 102473338: F-type H+-transporting ATPase subunit f [K02130]
- ATP5MF (102500693): ATP synthase, H+ transporting, mitochondrial Fo complex subunit F2 [K02130]
- 106736438: F-type H+-transporting ATPase subunit f [K02130]
- 102469454: F-type H+-transporting ATPase subunit 6 [K02131]
- 102479194: F-type H+-transporting ATPase subunit 6 [K02131]
- 102481977: F-type H+-transporting ATPase subunit 6 [K02131]
- ATP5PF (102488023): ATP synthase, H+ transporting, mitochondrial Fo complex subunit F6 [K02131]
- 102502731: F-type H+-transporting ATPase subunit 6 [K02131]
- 106736060: F-type H+-transporting ATPase subunit 6 [K02131]
- 106736061: F-type H+-transporting ATPase subunit 6 [K02131]
- ATP5F1A (102481900): ATP synthase, H+ transporting, mitochondrial F1 complex, alpha subunit 1, cardiac muscle [K02132]
- ATP5F1B (102482655): ATP synthase, H+ transporting, mitochondrial F1 complex, beta polypeptide [K02133; EC 7.1.2.2]
- ATP5F1D (102503285): ATP synthase, H+ transporting, mitochondrial F1 complex, delta subunit [K02134]
- ATP5F1E (102488313): ATP synthase, H+ transporting, mitochondrial F1 complex, epsilon subunit [K02135]
- 102471725: F-type H+-transporting ATPase subunit gamma [K02136]
- ATP5F1C (102493793): ATP synthase, H+ transporting, mitochondrial F1 complex, gamma polypeptide 1 [K02136]
- 102502196: F-type H+-transporting ATPase subunit gamma [K02136]
- ATP5PO (102489108): ATP synthase, H+ transporting, mitochondrial F1 complex, O subunit [K02137]
- 102482125: F-type H+-transporting ATPase subunit d [K02138]
- ATP5PD (102500792): ATP synthase, H+ transporting, mitochondrial Fo complex subunit D [K02138]
- 102501043: F-type H+-transporting ATPase subunit d [K02138]
- 106733280: F-type H+-transporting ATPase subunit d [K02138]
- 106733668: F-type H+-transporting ATPase subunit d [K02138]
- 106733877: F-type H+-transporting ATPase subunit d [K02138]
- ATP5MG (102497383): ATP synthase, H+ transporting, mitochondrial Fo complex subunit G [K02140]
- ATP6V1H (102501878): ATPase H+ transporting V1 subunit H [K02144]
- ATP6V1A (102480786): ATPase H+ transporting V1 subunit A [K02145; EC 7.1.2.2]
- ATP6V0D2 (102484972): ATPase H+ transporting V0 subunit d2 [K02146]
- ATP6V0D1 (102489386): ATPase H+ transporting V0 subunit d1 [K02146]
- ATP6V1B1 (102489634): ATPase H+ transporting V1 subunit B1 [K02147]
- ATP6V1B2 (102493700): ATPase H+ transporting V1 subunit B2 [K02147]
- ATP6V1C2 (102491497): ATPase H+ transporting V1 subunit C2 [K02148]
- ATP6V1C1 (102493484): ATPase H+ transporting V1 subunit C1 [K02148]
- ATP6V1D (102471062): ATPase H+ transporting V1 subunit D [K02149]
- ATP6V1E1 (102477361): ATPase H+ transporting V1 subunit E1 [K02150]
- 102477755: V-type H+-transporting ATPase subunit E [K02150]
- ATP6V1E2 (102500238): ATPase H+ transporting V1 subunit E2 [K02150]
- ATP6V1F (102498042): ATPase H+ transporting V1 subunit F [K02151]
- ATP6V1G3 (102467792): ATPase H+ transporting V1 subunit G3 [K02152]
- ATP6V1G1 (102492630): ATPase H+ transporting V1 subunit G1 [K02152]
- ATP6V1G2 (102497146): ATPase H+ transporting V1 subunit G2 [K02152]
- ATP6V0E1 (102495375): ATPase H+ transporting V0 subunit e1 [K02153]
- ATP6V0E2 (102500821): ATPase H+ transporting V0 subunit e2 [K02153]
- ATP6V0A4 (102475330): ATPase H+ transporting V0 subunit a4 [K02154]
- ATP6V0A1 (102493162): ATPase H+ transporting V0 subunit a1 [K02154]
- ATP6V0A2 (102499874): ATPase H+ transporting V0 subunit a2 [K02154]
- TCIRG1 (102500889): T-cell immune regulator 1, ATPase H+ transporting V0 subunit a3 [K02154]
- ATP6V0C (102495949): ATPase H+ transporting V0 subunit c [K02155]
- COX11 (102486913): cytochrome c oxidase assembly protein subunit 11 [K02258]
- COX17 (102474388): cytochrome c oxidase assembly protein subunit 17 [K02260]
- COX4I1 (102468896): cytochrome c oxidase subunit 4 [K02263]
- COX4I2 (102486208): cytochrome c oxidase subunit 4 [K02263]
- 102499602: cytochrome c oxidase subunit 4 [K02263]
- 102495433: cytochrome c oxidase subunit 5a [K02264]
- 106733330: cytochrome c oxidase subunit 5a [K02264]
- COX5B (102472545): cytochrome c oxidase subunit 5b [K02265]
- COX6A2 (102482351): cytochrome c oxidase subunit 6a [K02266]
- COX6A1 (102499038): cytochrome c oxidase subunit 6a [K02266]
- 102470061: cytochrome c oxidase subunit 6b [K02267]
- 102471301: cytochrome c oxidase subunit 6b [K02267]
- 102473533: cytochrome c oxidase subunit 6b [K02267]
- 102473692: cytochrome c oxidase subunit 6b [K02267]
- COX6B1 (102483128): cytochrome c oxidase subunit 6b [K02267]
- 102485962: cytochrome c oxidase subunit 6b [K02267]
- 102486489: cytochrome c oxidase subunit 6b [K02267]
- 102496921: cytochrome c oxidase subunit 6b [K02267]
- COX6B2 (102499878): cytochrome c oxidase subunit 6b [K02267]
- 102473676: cytochrome c oxidase subunit 6c [K02268]
- 102474121: cytochrome c oxidase subunit 6c [K02268]
- 102477164: cytochrome c oxidase subunit 6c [K02268]
- 102480389: cytochrome c oxidase subunit 6c [K02268]
- 102481250: cytochrome c oxidase subunit 6c [K02268]
- 102483892: cytochrome c oxidase subunit 6c [K02268]
- COX6C (102495237): cytochrome c oxidase subunit 6c [K02268]
- 102495328: cytochrome c oxidase subunit 6c [K02268]
- 102499736: cytochrome c oxidase subunit 6c [K02268]
- 102500176: cytochrome c oxidase subunit 6c [K02268]
- 102502668: cytochrome c oxidase subunit 6c [K02268]
- COX7A2L (102470904): cytochrome c oxidase subunit 7a [K02270]
- COX7A2 (102496006): cytochrome c oxidase subunit 7a [K02270]
- COX7A1 (102502142): cytochrome c oxidase subunit 7a [K02270]
- 102475894: cytochrome c oxidase subunit 7b [K02271]
- COX7B (102498058): cytochrome c oxidase subunit 7b [K02271]
- COX7C (102491733): cytochrome c oxidase subunit 7c [K02272]
- 102493822: cytochrome c oxidase subunit 7c [K02272]
- 106735671: cytochrome c oxidase subunit 7c [K02272]
- COX8A (102489755): cytochrome c oxidase subunit 8 [K02273]
- 102501939: cytochrome c oxidase subunit 8 [K02273]
- FUOM (102492389): fucose mutarotase [K02431; EC 5.1.3.29]
- GNPDA1 (102474900): glucosamine-6-phosphate deaminase 1 [K02564; EC 3.5.99.6]
- 102476259: glucosamine-6-phosphate isomerase 1-like [K02564; EC 3.5.99.6]
- GNPDA2 (102476510): glucosamine-6-phosphate deaminase 2 [K02564; EC 3.5.99.6]
- 102481280: glucosamine-6-phosphate isomerase 2-like [K02564; EC 3.5.99.6]
- NDST1 (102497399): N-deacetylase and N-sulfotransferase 1 [K02576; EC 3.5.1.-, 2.8.2.8]
- NDST2 (102472573): N-deacetylase and N-sulfotransferase 2 [K02577; EC 3.5.1.-, 2.8.2.8]
- NDST3 (102498357): N-deacetylase and N-sulfotransferase 3 [K02578; EC 3.5.1.-, 2.8.2.8]
- NDST4 (102480371): N-deacetylase and N-sulfotransferase 4 [K02579; EC 3.5.1.-, 2.8.2.8]
- SLC33A1 (102497108): solute carrier family 33 member 1 [K03372; EC 2.3.1.-]
- ATP6V0B (102489105): ATPase H+ transporting V0 subunit b [K03661]
- ATP6AP1 (102494773): ATPase H+ transporting accessory protein 1 [K03662]
- ST3GAL6 (102481523): ST3 beta-galactoside alpha-2,3-sialyltransferase 6 [K03792; EC 2.4.3.6]
- NDUFS4 (102473387): NADH:ubiquinone oxidoreductase subunit S4 [K03937]
- 102474234: NADH dehydrogenase (ubiquinone) Fe-S protein 4 [K03937]
- NDUFS5 (102480480): NADH:ubiquinone oxidoreductase subunit S5 [K03938]
- NDUFS6 (102470323): NADH:ubiquinone oxidoreductase subunit S6 [K03939]
- NDUFV3 (102467780): NADH:ubiquinone oxidoreductase subunit V3 [K03944]
- 102473868: NADH dehydrogenase (ubiquinone) 1 alpha subcomplex subunit 1 [K03945]
- NDUFA1 (102491460): NADH:ubiquinone oxidoreductase subunit A1 [K03945]
- 102500068: NADH dehydrogenase (ubiquinone) 1 alpha subcomplex subunit 1 [K03945]
- 102500778: NADH dehydrogenase (ubiquinone) 1 alpha subcomplex subunit 1 [K03945]
- 102502899: NADH dehydrogenase (ubiquinone) 1 alpha subcomplex subunit 1 [K03945]
- 106733410: NADH dehydrogenase (ubiquinone) 1 alpha subcomplex subunit 1 [K03945]
- NDUFA2 (102467657): NADH:ubiquinone oxidoreductase subunit A2 [K03946]
- NDUFA3 (102489027): NADH:ubiquinone oxidoreductase subunit A3 [K03947]
- COXFA4L2 (102469196): NDUFA4, mitochondrial complex associated like 2 [K03948]
- 102495692: NADH dehydrogenase (ubiquinone) 1 alpha subcomplex subunit 4 [K03948]
- 102497601: NADH dehydrogenase (ubiquinone) 1 alpha subcomplex subunit 4 [K03948]
- 102500765: NADH dehydrogenase (ubiquinone) 1 alpha subcomplex subunit 4 [K03948]
- NDUFA5 (102485724): NADH:ubiquinone oxidoreductase subunit A5 [K03949]
- 102489675: NADH dehydrogenase (ubiquinone) 1 alpha subcomplex subunit 5 [K03949]
- NDUFA6 (102491292): NADH:ubiquinone oxidoreductase subunit A6 [K03950]
- NDUFA7 (102496337): NADH:ubiquinone oxidoreductase subunit A7 [K03951]
- NDUFA8 (102501108): NADH:ubiquinone oxidoreductase subunit A8 [K03952]
- NDUFA9 (102476105): NADH:ubiquinone oxidoreductase subunit A9 [K03953]
- NDUFA10 (102472852): NADH:ubiquinone oxidoreductase subunit A10 [K03954]
- NDUFAB1 (102497376): NADH:ubiquinone oxidoreductase subunit AB1 [K03955]
- NDUFA11 (102496735): NADH:ubiquinone oxidoreductase subunit A11 [K03956]
- NDUFB1 (102472441): NADH:ubiquinone oxidoreductase subunit B1 [K03957]
- NDUFB2 (102476975): NADH:ubiquinone oxidoreductase subunit B2 [K03958]
- NDUFB3 (102493668): NADH:ubiquinone oxidoreductase subunit B3 [K03959]
- NDUFB4 (102497913): NADH:ubiquinone oxidoreductase subunit B4 [K03960]
- NDUFB5 (102485276): NADH:ubiquinone oxidoreductase subunit B5 [K03961]
- NDUFB6 (102474170): NADH:ubiquinone oxidoreductase subunit B6 [K03962]
- NDUFB7 (102499839): NADH:ubiquinone oxidoreductase subunit B7 [K03963]
- NDUFB8 (102488307): NADH:ubiquinone oxidoreductase subunit B8 [K03964]
- NDUFB9 (102477686): NADH:ubiquinone oxidoreductase subunit B9 [K03965]
- NDUFB10 (102485695): NADH:ubiquinone oxidoreductase subunit B10 [K03966]
- NDUFC1 (102469657): NADH:ubiquinone oxidoreductase subunit C1 [K03967]
- NDUFC2 (102489181): NADH:ubiquinone oxidoreductase subunit C2 [K03968]
- GPAA1 (102471095): GPI-anchor transamidase subunit GAA1 [K05289]
- PIGK (102479120): GPI-anchor transamidase subunit K [K05290]
- PIGS (102489754): GPI-anchor transamidase subunit S [K05291]
- PIGT (102479050): GPI-anchor transamidase subunit T [K05292]
- PIGU (102493474): GPI-anchor transamidase subunit U [K05293]
- 102468854: cytochrome c [K08738]
- 102479545: cytochrome c [K08738]
- 102492983: cytochrome c [K08738]
- 102496191: cytochrome c [K08738]
- 102503296: cytochrome c [K08738]
- 102503343: cytochrome c [K08738]
- 106733204: cytochrome c [K08738]
- 106734104: cytochrome c [K08738]
- 106734874: cytochrome c [K08738]
- 106735223: cytochrome c [K08738]
- 106735631: cytochrome c [K08738]
- 106735729: cytochrome c [K08738]
- 106735920: cytochrome c [K08738]
- B4GALNT3 (102477252): beta-1,4-N-acetyl-galactosaminyltransferase 3 [K09656; EC 2.4.1.244]
- B4GALNT4 (102476308): beta-1,4-N-acetyl-galactosaminyltransferase 4 [K09657; EC 2.4.1.244]
- CHST8 (102490482): carbohydrate 4-sulfotransferase 8 [K09672; EC 2.8.2.-]
- CHST9 (102489524): carbohydrate 4-sulfotransferase 9 [K09673; EC 2.8.2.-]
- CHST10 (102484170): carbohydrate 3-sulfotransferase 10 [K09674; EC 2.8.2.-]
- B3GAT2 (102483923): beta-1,3-glucuronyltransferase 2 [K10157; EC 2.4.1.135]
- FADS1 (102500595): fatty acid desaturase 1 [K10224; EC 1.14.19.44]
- NDUFB11 (102473907): NADH:ubiquinone oxidoreductase subunit B11 [K11351]
- NDUFA12 (102489119): NADH:ubiquinone oxidoreductase subunit A12 [K11352]
- NDUFA13 (102468838): NADH:ubiquinone oxidoreductase subunit A13 [K11353]
- PDHX (102489034): dihydrolipoamide dehydrogenase-binding protein of pyruvate dehydrogenase complex [K13997]
- PFKFB1 (102492252): 6-phosphofructo-2-kinase/fructose-2,6-biphosphatase 1 [K19028; EC 2.7.1.105, 3.1.3.46]
- PFKFB2 (102490108): 6-phosphofructo-2-kinase/fructose-2,6-biphosphatase 2 [K19029; EC 2.7.1.105, 3.1.3.46]
- PFKFB4 (102503269): 6-phosphofructo-2-kinase/fructose-2,6-biphosphatase 4 [K19030; EC 2.7.1.105, 3.1.3.46]

[Modules complete in this genome]
- Steroid hormone biosynthesis, cholesterol => pregnenolone => progesterone (M00107)
- C21-Steroid hormone biosynthesis, progesterone => cortisol/cortisone (M00109)
- C19/C18-Steroid hormone biosynthesis, pregnenolone => androstenedione => estrone (M00110)
- Serine biosynthesis, glycerate-3P => serine (M00020)
- GABA (gamma-Aminobutyrate) shunt (M00027)
- Thyroid hormone biosynthesis, tyrosine => triiodothyronine/thyroxine (M00043)
- C10-C20 isoprenoid biosynthesis, non-plant eukaryotes (M00367)
- Urea cycle (M00029)
- Methionine degradation (M00035)
- Ubiquinone biosynthesis, eukaryotes, 4-hydroxybenzoate + polyprenyl-PP => ubiquinone (M00128)
- Ascorbate biosynthesis, animals, glucose-1P => ascorbate (M00129)
- Pyrimidine degradation, uracil => beta-alanine, thymine => 3-aminoisobutanoate (M00046)
- De novo purine biosynthesis, PRPP + glutamine => IMP (M00048)
- Adenine ribonucleotide biosynthesis, IMP => ADP,ATP (M00049)
- Guanine ribonucleotide biosynthesis, IMP => GDP,GTP (M00050)
- Pyrimidine ribonucleotide biosynthesis, UMP => UDP/UTP,CDP/CTP (M00052)
- Inositol phosphate metabolism, PI=> PIP2 => Ins(1,4,5)P3 => Ins(1,3,4,5)P4 (M00130)
- Inositol phosphate metabolism, Ins(1,3,4,5)P4 => Ins(1,3,4)P3 => myo-inositol (M00131)
- Inositol phosphate metabolism, Ins(1,3,4)P3 => phytate (M00132)
- Polyamine biosynthesis, arginine => ornithine => putrescine (M00134)
- Lysine degradation, lysine => saccharopine => acetoacetyl-CoA (M00032)
- Deoxyribonucleotide biosynthesis, ADP/GDP/CDP/UDP => dATP/dGTP/dCTP/dUTP (M00053)
- Methionine salvage pathway (M00034)
- Leucine degradation, leucine => acetoacetate + acetyl-CoA (M00036)
- beta-Oxidation, acyl-CoA synthesis (M00086)
- GABA biosynthesis, eukaryotes, putrescine => GABA (M00135)
- GPI-anchor biosynthesis, core oligosaccharide (M00065)
- Lactosylceramide biosynthesis (M00066)
- C1-unit interconversion, eukaryotes (M00141)
- N-glycan precursor biosynthesis (M00055)
- O-glycan biosynthesis, mucin type core (M00056)
- Glycosaminoglycan biosynthesis, linkage tetrasaccharide (M00057)
- Glycosaminoglycan biosynthesis, chondroitin sulfate backbone (M00058)
- Glycosaminoglycan biosynthesis, heparan sulfate backbone (M00059)
- Cysteine biosynthesis, homocysteine + serine => cysteine (M00338)
- Melatonin biosynthesis, animals, tryptophan => serotonin => melatonin (M00037)
- Tryptophan metabolism, tryptophan => kynurenine => 2-aminomuconate (M00038)
- Catecholamine biosynthesis, tyrosine => dopamine => noradrenaline => adrenaline (M00042)
- Tyrosine degradation, tyrosine => homogentisate (M00044)
- Histidine degradation, histidine => N-formiminoglutamate => glutamate (M00045)
- Creatine pathway (M00047)
- NADH dehydrogenase (ubiquinone) Fe-S protein/flavoprotein complex, mitochondria (M00143)
- NADH dehydrogenase (ubiquinone) 1 alpha subcomplex (M00146)
- NADH dehydrogenase (ubiquinone) 1 beta subcomplex (M00147)
- Succinate dehydrogenase (ubiquinone) (M00148)
- Citrate cycle, first carbon oxidation, oxaloacetate => 2-oxoglutarate (M00010)
- Citrate cycle, second carbon oxidation, 2-oxoglutarate => oxaloacetate (M00011)
- Glycolysis, core module involving three-carbon compounds (M00002)
- Gluconeogenesis, oxaloacetate => fructose-6P (M00003)
- Pentose phosphate pathway (Pentose phosphate cycle) (M00004)
- PRPP biosynthesis, ribose-5P => PRPP (M00005)
- Pentose phosphate pathway, oxidative phase, glucose-6P => ribulose-5P (M00006)
- Glycolysis (Embden-Meyerhof pathway), glucose => pyruvate (M00001)
- Glutathione biosynthesis, glutamate => glutathione (M00118)
- Fatty acid elongation in endoplasmic reticulum (M00415)
- Pentose phosphate pathway, non-oxidative phase, fructose-6P => ribose-5P (M00007)
- Citrate cycle (TCA cycle, Krebs cycle) (M00009)
- Cholecalciferol biosynthesis (M00103)
- Conjugated bile acid biosynthesis, cholate => taurocholate/glycocholate (M00106)
- Glucuronate pathway (uronate pathway) (M00014)
- Proline biosynthesis, glutamate => proline (M00015)
- Coenzyme A biosynthesis, pantothenate => CoA (M00120)
- C5 isoprenoid biosynthesis, mevalonate pathway (M00095)
- Acylglycerol degradation (M00098)
- Sphingosine biosynthesis (M00099)
- Sphingosine degradation (M00100)
- Cholesterol biosynthesis, FPP => cholesterol (M00101)
- Propanoyl-CoA metabolism, propanoyl-CoA => succinyl-CoA (M00741)
- UDP-Glc biosynthesis, Glc => UDP-Glc (M00549)
- Betaine biosynthesis, choline => betaine (M00555)
- Glycine cleavage system (M00621)
- Galactose degradation, Leloir pathway, galactose => alpha-D-glucose-1P (M00632)
- UDP-Gal biosynthesis, Gal => UDP-Gal (M00554)
- Sulfoglycolipids biosynthesis, ceramide/1-alkyl-2-acylglycerol => sulfatide/seminolipid (M00067)
- Glycosphingolipid biosynthesis, globo-series, LacCer => Gb4Cer (M00068)
- Glycosphingolipid biosynthesis, ganglio series, LacCer => GT3 (M00069)
- Glycosphingolipid biosynthesis, lacto-series, LacCer => Lc4Cer (M00070)
- Glycosphingolipid biosynthesis, neolacto-series, LacCer => nLc4Cer (M00071)
- N-glycosylation by oligosaccharyltransferase (M00072)
- N-glycan precursor trimming (M00073)
- N-glycan biosynthesis, complex type (M00075)
- Dermatan sulfate degradation (M00076)
- Chondroitin sulfate degradation (M00077)
- V-type ATPase, eukaryotes (M00160)
- Heparan sulfate degradation (M00078)
- Keratan sulfate degradation (M00079)
- Fatty acid biosynthesis, initiation (M00082)
- Fatty acid biosynthesis, elongation (M00083)
- Pyruvate oxidation, pyruvate => acetyl-CoA (M00307)
- Fatty acid elongation in mitochondria (M00085)
- beta-Oxidation (M00087)
- Triacylglycerol biosynthesis (M00089)
- Phosphatidylcholine (PC) biosynthesis, choline => PC (M00090)
- Phosphatidylcholine (PC) biosynthesis, PE => PC (M00091)
- Phosphatidylethanolamine (PE) biosynthesis, ethanolamine => PE (M00092)
- Ceramide biosynthesis (M00094)
- beta-Oxidation, peroxisome, VLCFA (M00861)
- Heme biosynthesis, animals and fungi, glycine => heme (M00868)
- Tetrahydrobiopterin biosynthesis, GTP => BH4 (M00842)
- Arginine biosynthesis, ornithine => arginine (M00844)
- Glycogen degradation, glycogen => glucose-6P (M00855)
- Glycogen biosynthesis, glucose-1P => glycogen/starch (M00854)
- Lipoic acid biosynthesis, eukaryotes, octanoyl-ACP => dihydrolipoyl-H (M00882)
- Lipoic acid biosynthesis, animals and bacteria, octanoyl-ACP => dihydrolipoyl-H => dihydrolipoyl-E2 (M00883)
- UDP-GlcNAc biosynthesis, eukaryotes, Fru-6P => UDP-GlcNAc (M00892)
- O-glycan biosynthesis, mannose type (core M3) (M00872)
- beta-Oxidation, peroxisome, tri/dihydroxycholestanoyl-CoA => choloyl/chenodeoxycholoyl-CoA (M00862)
- Pyrimidine deoxyribonucleotide biosynthesis, UDP => dTTP (M00938)
- Proline degradation, proline => glutamate (M00970)
- Proline metabolism (M00972)
- Guanine ribonucleotide degradation, GMP => Urate (M00959)
- CMP-Neu5Ac/Neu5Gc biosynthesis, animals, UDP-GlcNAc => CMP-Neu5Ac => CMP-Neu5Gc (M00955)
- Betaine metabolism, animals, betaine => glycine (M00974)
- Adenine ribonucleotide degradation, AMP => Urate (M00958)
- NAD biosynthesis, tryptophan => quinolinate => NAD (M00912)
- GDP-L-Fuc biosynthesis, GDP-Man => GDP-L-Fuc (M01016)
- C19-Steroid hormone biosynthesis (androgen backdoor pathway), pregnenolone => androsterone => dihydrotestosterone (M00977)
- GPI-anchor remodeling (M00983)
- UDP-GlcNAc biosynthesis, GlcNAc => UDP-GlcNAc (M01003)
- GDP-Man biosynthesis, Man => GDP-Man (M01015)
- GDP-L-Fuc biosynthesis, L-Fuc => GDP-L-Fuc (M01001)
- GDP-Man biosynthesis, Fru-6P => GDP-Man (M01000)
- C19-Steroid hormone biosynthesis, pregnenolone => testosterone => dihydrotestosterone (M00976)
